Escherichia_50 (cgj-tang/MAMBO_MCMC_run): genome-scale metabolic model of an organism or community that the file does not name
File Escherichia_50.xml in the GitHub repository cgj-tang/MAMBO_MCMC_run.

The model has 1612 reactions, 1280 metabolites and 1175 genes. Metabolites by compartment: cytosol_0 1111, extracellular_0 169.
The model file names no subsystems; reactions are grouped by the subsystem or pathway that their identifiers have in BiGG, VMH, KEGG or MetaCyc, so a group may be only a fragment of its pathway.

Subsystems (reactions, genes):
- Reactions with no subsystem: 446, 275
- Transport: 211, 313
- Exchange and demand reactions: 172, 0
- Purine metabolism: 77, 59
- Pyrimidine metabolism: 65, 45
- Fatty acid biosynthesis: 32, 14
- Arginine and proline metabolism: 26, 24
- Porphyrin and chlorophyll metabolism: 25, 18
- Glycine, serine and threonine metabolism: 23, 27
- Glycolysis / Gluconeogenesis: 20, 32
- Phenylalanine metabolism: 19, 17
- Alanine, aspartate and glutamate metabolism: 18, 24
- Lipopolysaccharide biosynthesis: 18, 17
- Phenylalanine, tyrosine and tryptophan biosynthesis: 18, 19
- Fatty acid elongation: 18, 6
- Pentose phosphate pathway: 17, 24
- Folate biosynthesis: 16, 13
- Pentose and glucuronate interconversions: 16, 20
- Glyoxylate and dicarboxylate metabolism: 16, 26
- Cysteine and methionine metabolism: 15, 13
- Ubiquinone and other terpenoid-quinone biosynthesis: 15, 14
- Nicotinate and nicotinamide metabolism: 15, 16
- Propanoate metabolism: 14, 20
- Fructose and mannose metabolism: 14, 16
- Pyruvate metabolism: 14, 22
- Amino sugar and nucleotide sugar metabolism: 13, 13
- Terpenoid backbone biosynthesis: 13, 6
- Galactose metabolism: 13, 12
- Starch and sucrose metabolism: 13, 13
- Vitamin B6 metabolism: 12, 11
- Pantothenate and CoA biosynthesis: 12, 11
- Citrate cycle (TCA cycle): 11, 14
- Valine, leucine and isoleucine biosynthesis: 10, 8
- Lysine biosynthesis: 9, 8
- Valine, leucine and isoleucine degradation: 8, 7
- Glutathione metabolism: 8, 14
- Histidine metabolism: 7, 6
- Thiamine metabolism: 7, 6
- One carbon pool by folate: 7, 5
- Riboflavin metabolism: 7, 4
- Streptomycin biosynthesis: 6, 5
- Glycerophospholipid metabolism: 6, 10
- Peptidoglycan biosynthesis: 6, 4
- Ascorbate and aldarate metabolism: 6, 5
- Biotin metabolism: 5, 7
- Nitrogen metabolism: 5, 5
- Fatty Acid Degradation: 4, 6
- Sulfur metabolism: 4, 5
- Taurine and hypotaurine metabolism: 3, 4
- L-idonate degradation: 3, 2
- Lysine degradation: 3, 2
- D-Glutamine and D-glutamate metabolism: 3, 3
- Butanoate metabolism: 3, 8
- Glycerolipid metabolism: 3, 7
- Methane metabolism: 3, 7
- superpathway of chorismate metabolism: 3, 3
- L-carnitine degradation I: 2, 2
- Biosynthesis of siderophore group nonribosomal peptides: 2, 2
- D-Alanine metabolism: 2, 4
- Inositol phosphate metabolism: 2, 1
- beta-Alanine metabolism: 2, 2
- Carbon fixation in photosynthetic organisms: 2, 4
- long-chain fatty acid activation: 2, 4
- Butirosin and neomycin biosynthesis: 2, 2
- aerobic respiration I (cytochrome c): 2, 10
- glycerol-3-phosphate to cytochrome bo oxidase electron transfer: 2, 4
- Lipid A-core biosynthesis (E. coli K-12): 2, 2
- Naphthalene degradation: 1, 3
- Lipoic acid metabolism: 1, 2
- spermine and spermidine degradation I: 1, 1
- arsenic detoxification (mammals): 1, 1
- pentose phosphate pathway (oxidative branch) I: 1, 1
- S-adenosyl-L-methionine cycle I: 1, 1
- superoxide radicals degradation: 1, 3
- trehalose biosynthesis I: 1, 1
- Aminobenzoate degradation: 1, 1
- Selenocompound metabolism: 1, 1
- Tyrosine metabolism: 1, 1
- TCA cycle VII (acetate-producers): 1, 1
- glycerol degradation I: 1, 1
- superpathway of (Kdo)2-lipid A biosynthesis: 1, 1
- superpathway of phospholipid biosynthesis I (bacteria): 1, 2
- glycerol degradation V: 1, 3
- ATP biosynthesis: 1, 9
- sedoheptulose bisphosphate bypass: 1, 1
- superpathway of methylglyoxal degradation: 1, 2
- Synthesis and degradation of ketone bodies: 1, 1
- Cyanoamino acid metabolism: 1, 1
- Tryptophan metabolism: 1, 1
- pyruvate to cytochrome bo oxidase electron transfer: 1, 1
- superpathway of purine nucleotides de novo biosynthesis II: 1, 1
- L-lysine biosynthesis I: 1, 1
- superpathway of histidine, purine, and pyrimidine biosynthesis: 1, 1
- glucose and glucose-1-phosphate degradation: 1, 1
- enterobacterial common antigen biosynthesis: 1, 1
- choline-O-sulfate degradation: 1, 1
- Carbon fixation pathways in prokaryotes: 1, 8
- (aminomethyl)phosphonate degradation: 1, 1
- aminopropanol phosphate biosynthesis II: 1, 0
- Tropane, piperidine and pyridine alkaloid biosynthesis: 1, 0
- L-leucine degradation I: 1, 0

Biomass reaction GramNegativeBiomass auto biomass: 35.5403 H2O + 40.1102 ATP + 0.00309647 NAD + 0.00309647 NADP + 0.00309647 CoA + 0.00309647 FAD + 0.00309647 Pyridoxal phosphate + 0.00309647 S-Adenosyl-L-methionine + 0.219088 L-Glutamate + 0.00309647 Heme + 0.00309647 Mn2+ + 0.50987 Glycine + 0.00309647 Zn2+ + 0.427934 L-Alanine + 0.135407 GTP + 0.285438 L-Lysine + 0.200831 L-Aspartate + 0.00309647 GSH + 0.00309647 Sulfate + 0.246697 L-Arginine + 0.0841036 CTP + 0.219088 L-Glutamine + 0.179456 L-Serine + 0.00309647 TPP + 0.00309647 Cu2+ + 0.127801 L-Methionine + 0.0908319 UTP + 0.00309647 Ca2+ + 0.0472019 L-Tryptophan + 0.154519 L-Phenylalanine + 0.120677 L-Tyrosine + 0.0761465 L-Cysteine + 0.00309647 Tetrahydrofolate + 0.00309647 Cl- + 0.375389 L-Leucine + 0.0159275 dATP + 0.00309647 Putrescine + 0.0792636 L-Histidine + 0.184355 L-Proline + 0.200831 L-Asparagine + 0.00309647 Co2+ + 0.352233 L-Valine + 0.211073 L-Threonine + 0.00309647 Calomide + 0.00309647 10-Formyltetrahydrofolate + 0.00309647 K+ + 0.00309647 Riboflavin + 0.0161137 dGTP + 0.00309647 Mg + 0.00309647 Spermidine + 0.241799 L-Isoleucine + 0.00309647 5-Methyltetrahydrofolate + 0.0161137 dCTP + 0.0159275 TTP + 0.00309647 Siroheme + 0.0250106 Bactoprenyl diphosphate + 0.00309647 Fe2+ + 0.00309647 fe3 + 0.00309647 ACP + 0.00309647 2-Demethylmenaquinone 8 + 0.0250106 core oligosaccharide lipid A + 0.00309647 Menaquinone 8 + 0.010648 phosphatidylethanolamine dioctadecanoyl + 0.010648 Phosphatidylglycerol dioctadecanoyl + 0.00309647 Ubiquinone-8 + 0.0250106 Peptidoglycan polymer (n subunits) + 0.010648 Diisoheptadecanoylphosphatidylethanolamine + 0.010648 Dianteisoheptadecanoylphosphatidylethanolamine + 0.010648 Diisoheptadecanoylphosphatidylglycerol + 0.010648 Dianteisoheptadecanoylphosphatidylglycerol + 0.010648 Stearoylcardiolipin (B. subtilis) + 0.010648 Isoheptadecanoylcardiolipin (B. subtilis) + 0.010648 Anteisoheptadecanoylcardiolipin (B. subtilis) + Protein biosynthesis + DNA replication + RNA transcription => 40 ADP + 39.9969 Phosphate + 0.484601 PPi + 40 H+ + 0.00309647 Dimethylbenzimidazole + 0.00309647 Cobinamide + Biomass + 0.00309647 apo-ACP + 0.0250106 Peptidoglycan polymer (n-1 subunits)